Carbon metabolism - Helicobacter cholecystus
KEGG pathway hcl01200
Organism: Helicobacter cholecystus (Prokaryotes > Bacteria > Campylobacterota > Helicobacter)
Derived from the reference map by orthology, which does not show that the pathway is active here.
Class: Pathway map

Carbon metabolism is the most basic aspect of life. This map presents an overall view of central carbon metabolism, where the number of carbons is shown for each compound denoted by a circle, excluding a cofactor (CoA, CoM, THF, or THMPT) that is replaced by an asterisk. The map contains carbon utilization pathways of glycolysis (map00010), pentose phosphate pathway (map00030), and citrate cycle (map00020), and six known carbon fixation pathways (map00710 and map00720) as well as some pathways of methane metabolism (map00680). The six carbon fixation pathways are: (1) reductive pentose phosphate cycle (Calvin cycle) in plants and cyanobacteria that perform oxygenic photosynthesis, (2) reductive citrate cycle in photosynthetic green sulfur bacteria and some chemolithoautotrophs, (3) 3-hydroxypropionate bi-cycle in photosynthetic green nonsulfur bacteria, two variants of 4-hydroxybutyrate pathways in Crenarchaeota called (4) hydroxypropionate-hydroxybutyrate cycle and (5) dicarboxylate-hydroxybutyrate cycle, and (6) reductive acetyl-CoA pathway in methanogenic bacteria.

Pentose phosphate pathway, non-oxidative phase, fructose-6P => ribose-5P (module M00007, complete in this genome):
1. D-Fructose 6-phosphate + D-Glyceraldehyde 3-phosphate <=> D-Erythrose 4-phosphate + D-Xylulose 5-phosphate (R01067, EC 2.2.1.1). Catalysed by transketolase: tktA (NCTC13205_00117).
2. D-Erythrose 4-phosphate + D-Fructose 6-phosphate <=> Sedoheptulose 7-phosphate + D-Glyceraldehyde 3-phosphate. Sedoheptulose 7-phosphate + D-Glyceraldehyde 3-phosphate <=> D-Erythrose 4-phosphate + D-Fructose 6-phosphate (R08575, EC 2.2.1.2). Catalysed by transaldolase: tal (NCTC13205_00274).
3. Sedoheptulose 7-phosphate + D-Glyceraldehyde 3-phosphate <=> D-Ribose 5-phosphate + D-Xylulose 5-phosphate (R01641, EC 2.2.1.1). Catalysed by transketolase: tktA.
4. D-Xylulose 5-phosphate <=> D-Ribulose 5-phosphate. D-Ribulose 5-phosphate <=> D-Xylulose 5-phosphate (R01529, EC 5.1.3.1). Catalysed by ribulose-phosphate 3-epimerase: rep (NCTC13205_00457).
5. D-Ribulose 5-phosphate <=> D-Ribose 5-phosphate. D-Ribose 5-phosphate <=> D-Ribulose 5-phosphate (R01056, EC 5.3.1.6). Catalysed by ribose 5-phosphate isomerase B: rpiB (NCTC13205_00804).

Phosphate acetyltransferase-acetate kinase pathway, acetyl-CoA => acetate (module M00579, complete in this genome):
1. Acetyl-CoA <=> Acetyl phosphate. Acetyl-CoA + Orthophosphate <=> CoA + Acetyl phosphate (R00230, EC 2.3.1.8). Catalysed by phosphate acetyltransferase: pta (NCTC13205_00631).
2. Acetyl phosphate <=> Acetate. ATP + Acetate <=> ADP + Acetyl phosphate (R00315, EC 2.7.2.1). Catalysed by acetate kinase: ackA (NCTC13205_00630).

Reductive pentose phosphate cycle (Calvin cycle) (module M00165, partly present):
1. CO2 + D-Ribulose 1,5-bisphosphate => 3-Phospho-D-glycerate. Reaction R00024. No gene is listed for this step.
2. 3-Phospho-D-glycerate <=> 3-Phospho-D-glyceroyl phosphate. ATP + 3-Phospho-D-glycerate <=> ADP + 3-Phospho-D-glyceroyl phosphate (R01512, EC 2.7.2.3). Catalysed by phosphoglycerate kinase: pgk (NCTC13205_00291).
3. 3-Phospho-D-glyceroyl phosphate <=> D-Glyceraldehyde 3-phosphate. D-Glyceraldehyde 3-phosphate + Orthophosphate + NAD+ <=> 3-Phospho-D-glyceroyl phosphate + NADH + H+ (R01061, EC 1.2.1.12). Catalysed by glyceraldehyde 3-phosphate dehydrogenase (phosphorylating): gap_2 (NCTC13205_00293), gap (NCTC13205_00881).
4. D-Glyceraldehyde 3-phosphate <=> Glycerone phosphate (R01015, EC 5.3.1.1). Catalysed by triosephosphate isomerase (TIM): tpiA (NCTC13205_00941).
5. D-Glyceraldehyde 3-phosphate + Glycerone phosphate <=> D-Fructose 1,6-bisphosphate. D-Fructose 1,6-bisphosphate <=> Glycerone phosphate + D-Glyceraldehyde 3-phosphate (R01068, EC 4.1.2.13). Catalysed by fructose-bisphosphate aldolase, class II: fba (NCTC13205_00375).
6. D-Fructose 1,6-bisphosphate => D-Fructose 6-phosphate. D-Fructose 1,6-bisphosphate + H2O <=> D-Fructose 6-phosphate + Orthophosphate (R00762, EC 3.1.3.11). Catalysed by fructose-1,6-bisphosphatase I: fbp (NCTC13205_00458).
7. D-Fructose 6-phosphate + D-Glyceraldehyde 3-phosphate <=> D-Erythrose 4-phosphate + D-Xylulose 5-phosphate. Reaction R01067 (tktA), as in step 1 of module M00007.
8. D-Erythrose 4-phosphate + Glycerone phosphate => Sedoheptulose 1,7-bisphosphate. Sedoheptulose 1,7-bisphosphate <=> Glycerone phosphate + D-Erythrose 4-phosphate (R01829, EC 4.1.2.13). Catalysed by fructose-bisphosphate aldolase, class II: fba.
9. From the product of step 7: D-Erythrose 4-phosphate + D-Fructose 6-phosphate <=> Sedoheptulose 7-phosphate + D-Glyceraldehyde 3-phosphate. Reaction R08575 (tal), as in step 2 of module M00007.
10. From the product of step 8: Sedoheptulose 1,7-bisphosphate => Sedoheptulose 7-phosphate. Reaction R01845. No gene is listed for this step.
11. Sedoheptulose 7-phosphate + D-Glyceraldehyde 3-phosphate <=> D-Ribose 5-phosphate + D-Xylulose 5-phosphate. Reaction R01641 (tktA), as in step 3 of module M00007.
12. D-Ribose 5-phosphate <=> D-Ribulose 5-phosphate. Reaction R01056 (rpiB), as in step 5 of module M00007.
13. From the product of step 11: D-Xylulose 5-phosphate <=> D-Ribulose 5-phosphate. Reaction R01529 (rep), as in step 4 of module M00007.
14. D-Ribulose 5-phosphate => D-Ribulose 1,5-bisphosphate. Reaction R01523. No gene is listed for this step.

Glycolysis (Embden-Meyerhof pathway), glucose => pyruvate (module M00001, partly present):
1. alpha-D-Glucose => alpha-D-Glucose 6-phosphate. Reaction R01786 or R02189 or R09085. No gene is listed for this step.
2. alpha-D-Glucose 6-phosphate <=> D-Fructose 6-phosphate (R13199, EC 5.3.1.9). Catalysed by glucose-6-phosphate isomerase: pgi (NCTC13205_00292).
3. D-Fructose 6-phosphate => D-Fructose 1,6-bisphosphate. Reaction R00756 or R05805. No gene is listed for this step.
4. D-Fructose 1,6-bisphosphate <=> Glycerone phosphate + D-Glyceraldehyde 3-phosphate. Reaction R01068 (fba), as in step 5 of module M00165.
5. Glycerone phosphate <=> D-Glyceraldehyde 3-phosphate. Reaction R01015 (tpiA), as in step 4 of module M00165.
6. D-Glyceraldehyde 3-phosphate <=> 3-Phospho-D-glyceroyl phosphate. Reaction R01061 (gap_2, gap), as in step 3 of module M00165.
7. 3-Phospho-D-glyceroyl phosphate <=> 3-Phospho-D-glycerate. Reaction R01512 (pgk), as in step 2 of module M00165.
8. 3-Phospho-D-glycerate <=> 2-Phospho-D-glycerate. 2-Phospho-D-glycerate <=> 3-Phospho-D-glycerate (R01518, EC 5.4.2.12). Catalysed by 2,3-bisphosphoglycerate-independent phosphoglycerate mutase: pgm (NCTC13205_01317).
9. 2-Phospho-D-glycerate <=> Phosphoenolpyruvate. 2-Phospho-D-glycerate <=> Phosphoenolpyruvate + H2O (R00658, EC 4.2.1.11). Catalysed by enolase 1/2/3: eno (NCTC13205_00097).
10. Phosphoenolpyruvate => Pyruvate. Reaction R00200. No gene is listed for this step.

Incomplete reductive citrate cycle, acetyl-CoA => oxoglutarate (module M00620, partly present):
1. Acetyl-CoA <=> Pyruvate. 2 Reduced ferredoxin + Acetyl-CoA + CO2 + 2 H+ <=> 2 Oxidized ferredoxin + Pyruvate + CoA (R01196, EC 1.2.7.1, 1.2.7.11). Catalysed by pyruvate ferredoxin oxidoreductase alpha subunit: porA (NCTC13205_00227); pyruvate ferredoxin oxidoreductase beta subunit: porB (NCTC13205_00228); pyruvate ferredoxin oxidoreductase delta subunit: porD (NCTC13205_00226); pyruvate ferredoxin oxidoreductase gamma subunit: porC (NCTC13205_00225); 2-oxoglutarate/2-oxoacid ferredoxin oxidoreductase subunit alpha: oorA (NCTC13205_01158); 2-oxoglutarate/2-oxoacid ferredoxin oxidoreductase subunit beta: oorB (NCTC13205_01159).
2. Pyruvate => Oxaloacetate. ATP + Pyruvate + HCO3- <=> ADP + Orthophosphate + Oxaloacetate (R00344, EC 6.4.1.1). Catalysed by pyruvate carboxylase subunit A: cfiB (NCTC13205_00774); pyruvate carboxylase subunit B: pycB (NCTC13205_00131).
3. Oxaloacetate <=> (S)-Malate. Reaction R00342. No gene is listed for this step.
4. (S)-Malate <=> Fumarate. (S)-Malate <=> Fumarate + H2O (R01082, EC 4.2.1.2). Catalysed by fumarate hydratase subunit alpha: fumA (NCTC13205_00704); fumarate hydratase subunit beta: fumB (NCTC13205_00702).
5. Fumarate <=> Succinate. Reaction R10660. No gene is listed for this step.
6. Succinate <=> Succinyl-CoA. Reaction R00405. No gene is listed for this step.
7. Succinyl-CoA <=> 2-Oxoglutarate. 2 Reduced ferredoxin + Succinyl-CoA + CO2 + 2 H+ <=> 2 Oxidized ferredoxin + 2-Oxoglutarate + CoA (R01197, EC 1.2.7.11, 1.2.7.3). Catalysed by 2-oxoglutarate/2-oxoacid ferredoxin oxidoreductase subunit alpha: oorA; 2-oxoglutarate/2-oxoacid ferredoxin oxidoreductase subunit beta: oorB; 2-oxoglutarate ferredoxin oxidoreductase subunit delta: oorD (NCTC13205_01157); 2-oxoglutarate ferredoxin oxidoreductase subunit gamma: oorC (NCTC13205_01160).

Further reactions:
Acetyl-CoA => Malonyl-CoA. ATP + Acetyl-CoA + HCO3- <=> ADP + Orthophosphate + Malonyl-CoA (R00742, EC 6.4.1.2). Catalysed by acetyl-CoA carboxylase, biotin carboxylase subunit: accC (NCTC13205_01303); acetyl-CoA carboxylase carboxyl transferase subunit alpha: accA (NCTC13205_01294); acetyl-CoA carboxylase carboxyl transferase subunit beta: accD (NCTC13205_00808); acetyl-CoA carboxylase biotin carboxyl carrier protein: accB (NCTC13205_01302).
Pyruvate => Phosphoenolpyruvate. ATP + Pyruvate + H2O <=> AMP + Phosphoenolpyruvate + Orthophosphate (R00199, EC 2.7.9.2). Catalysed by pyruvate, water dikinase: ppsA_1 (NCTC13205_00072).
Acetyl-CoA <=> Pyruvate. Pyruvate + CoA + Oxidized flavodoxin <=> Acetyl-CoA + CO2 + Reduced flavodoxin (R10866, EC 1.2.8.1). Catalysed by pyruvate synthase (flavodoxin) subunit B: porB; pyruvate synthase (flavodoxin) subunit C: porC; pyruvate synthase (flavodoxin) subunit D: porD.
Hydrogen peroxide => Oxygen. 2 Hydrogen peroxide <=> Oxygen + 2 H2O (R00009, EC 1.11.1.6). Catalysed by catalase: katA (NCTC13205_00256).
Glycine => L-Serine. 5,10-Methylenetetrahydrofolate + Glycine + H2O <=> Tetrahydrofolate + L-Serine (R00945, EC 2.1.2.1). Catalysed by glycine hydroxymethyltransferase: glyA (NCTC13205_00447).
10-Formyltetrahydrofolate => 5,10-Methenyltetrahydrofolate. 5,10-Methenyltetrahydrofolate + H2O <=> 10-Formyltetrahydrofolate + H+ (R01655, EC 3.5.4.9). Catalysed by methylenetetrahydrofolate dehydrogenase (NADP+) / methenyltetrahydrofolate cyclohydrolase: folD (NCTC13205_00807).
5,10-Methenyltetrahydrofolate => 5,10-Methylenetetrahydrofolate. 5,10-Methylenetetrahydrofolate + NADP+ <=> 5,10-Methenyltetrahydrofolate + NADPH (R01220, EC 1.5.1.5). Catalysed by methylenetetrahydrofolate dehydrogenase (NADP+) / methenyltetrahydrofolate cyclohydrolase: folD.
(S)-Malate <=> Pyruvate + CO2. (S)-Malate + NADP+ <=> Pyruvate + CO2 + NADPH + H+ (R00216, EC 1.1.1.40). Catalysed by malate dehydrogenase (oxaloacetate-decarboxylating)(NADP+): maeB (NCTC13205_00140).
D-Ribose 5-phosphate <=> 5-Phospho-alpha-D-ribose 1-diphosphate. ATP + D-Ribose 5-phosphate <=> AMP + 5-Phospho-alpha-D-ribose 1-diphosphate (R01049, EC 2.7.6.1). Catalysed by ribose-phosphate pyrophosphokinase: prsA (NCTC13205_01167).
alpha-D-Glucose 6-phosphate <=> beta-D-Fructose 6-phosphate (R02740, EC 5.3.1.9). Catalysed by glucose-6-phosphate isomerase: pgi.
L-Serine => Ammonia + Pyruvate. L-Serine <=> Pyruvate + Ammonia (R00220, EC 4.3.1.17). Catalysed by L-serine dehydratase: tdcG (NCTC13205_00471).
Formate => CO2. Formate + NAD+ <=> H+ + CO2 + NADH (R00519, EC 1.17.1.9). Catalysed by formate dehydrogenase major subunit: fdhA (NCTC13205_00675); formate dehydrogenase iron-sulfur subunit: fdhB (NCTC13205_00676); formate dehydrogenase subunit gamma: fdhC (NCTC13205_00677).

Modules complete in this genome:
PRPP biosynthesis, ribose-5P => PRPP (M00005)
Pentose phosphate pathway, non-oxidative phase, fructose-6P => ribose-5P (M00007)
Phosphate acetyltransferase-acetate kinase pathway, acetyl-CoA => acetate (M00579)
Pyruvate oxidation, pyruvate => acetyl-CoA (M00307)
